AGORA2 Escherichia coli KTE141: Pyrimidine synthesis
Organism: Escherichia coli KTE141
23 reactions and 22 genes.

- 2 ATP + L-glutamine + H2O + Bicarbonate => 2 ADP + Carbamoyl phosphate + L-glutamate + 2 H+ + phosphate in the cytosol. Carbamoyl-Phosphate Synthase (Glutamine-Hydrolysing) (EC 6.3.5.5), encoded by 1182721.3.449_4.peg or 1182721.3.450_1.peg.
- L-aspartate + Carbamoyl phosphate => N-Carbamoyl-L-aspartate + H+ + phosphate in the cytosol. aspartate carbamoyltransferase (EC 2.1.3.2), encoded by 1182721.3.284_5.peg.
- (S)-dihydroorotate + H2O <=> N-Carbamoyl-L-aspartate + H+ in the cytosol. Dihydroorotase (EC 3.5.2.3), encoded by 1182721.3.1564_6.peg.
- ATP + L-glutamine + H2O + UTP => ADP + CTP + L-glutamate + 2 H+ + phosphate in the cytosol. CTP Synthase (Glutamine) (EC 6.3.4.2), encoded by 1182721.3.3341_19.peg.
- (S)-dihydroorotate + Ubiquinone-8 => Orotate + Ubiquinol-8 in the cytosol. dihydoorotic acid dehydrogenase (quinone8) (EC 1.3.5.2), encoded by 1182721.3.1343_7.peg.
- Orotate + 5-Phospho-alpha-D-ribose 1-diphosphate => Orotidine 5-phosphate + Diphosphate in the cytosol. Orotidine-5-phosphate pyrophosphate phosphoribosyltransferase (EC 2.4.2.10), encoded by 1182721.3.4278_13.peg.
- H+ + Orotidine 5-phosphate => CO2 + UMP in the cytosol. Orotidine-5-Phosphate Decarboxylase (EC 4.1.1.23), encoded by 1182721.3.1839_14.peg.
- (S)-dihydroorotate + Menaquinone 8 => Menaquinol 8 + Orotate in the cytosol. dihydroorotic acid (menaquinone-8) (EC 1.3.5.2), encoded by 1182721.3.1343_7.peg.
- ATP + Uridine => ADP + H+ + UMP in the cytosol. Uridine Kinase (ATP:Uridine) (EC 2.7.1.213, 2.7.1.48), encoded by A1YS_RS10160 or WP_001295424.1 or (WP_000808349.1 or A1YS_RS06955).
- Cytidine + dCTP => CMP + dCDP + H+ in the cytosol. cytidine kinase (dCTP:Cytidine) (EC 2.7.1.48), encoded by A1YS_RS10160 or (A1YS_RS06955 or WP_000808349.1).
- Cytidine + dUTP => CMP + dUDP + H+ in the cytosol. cytidine kinase (dUTP:Cytidine) (EC 2.7.1.48), encoded by A1YS_RS10160 or (WP_000808349.1 or A1YS_RS06955).
- Cytidine + dATP => CMP + dADP + H+ in the cytosol. cytidine kinase (dATP:Cytidine) (EC 2.7.1.48), encoded by A1YS_RS10160 or (A1YS_RS06955 or WP_000808349.1).
- Cytidine + dGTP => CMP + dGDP + H+ in the cytosol. cytidine kinase (dGTP:Cytidine) (EC 2.7.1.48), encoded by A1YS_RS10160 or (A1YS_RS06955 or WP_000808349.1).
- Cytidine + dTTP => CMP + dTDP + H+ in the cytosol. cytidine kinase (dTTP:Cytidine) (EC 2.7.1.48), encoded by A1YS_RS10160 or (WP_000808349.1 or A1YS_RS06955).
- GTP + Uridine => GDP + H+ + UMP in the cytosol. uridine kinase (GTP:Uridine) (EC 2.7.1.48), encoded by A1YS_RS10160 or WP_001295424.1 or (WP_000808349.1 or A1YS_RS06955).
- ITP(3-) + Uridine => H+ + IDP(3-) + UMP in the cytosol. uridine kinase (ITP:Uridine) (EC 2.7.1.48), encoded by A1YS_RS10160 or WP_001295424.1 or (WP_000808349.1 or A1YS_RS06955).
- Uridine + UTP => H+ + UDP + UMP in the cytosol. uridine kinase (UTP:Uridine) (EC 2.7.1.48), encoded by A1YS_RS10160 or (WP_000808349.1 or A1YS_RS06955).
- dCTP + Uridine => dCDP + H+ + UMP in the cytosol. uridine kinase (dCTP:Uridine) (EC 2.7.1.48), encoded by A1YS_RS10160 or (WP_000808349.1 or A1YS_RS06955).
- dUTP + Uridine => dUDP + H+ + UMP in the cytosol. uridine kinase (dUTP:Uridine) (EC 2.7.1.48), encoded by A1YS_RS10160 or (A1YS_RS06955 or WP_000808349.1).
- dATP + Uridine => dADP + H+ + UMP in the cytosol. uridine kinase (dATP:Uridine) (EC 2.7.1.48), encoded by A1YS_RS10160 or (WP_000808349.1 or A1YS_RS06955).
- dGTP + Uridine => dGDP + H+ + UMP in the cytosol. uridine kinase (dGTP:Uridine) (EC 2.7.1.48), encoded by A1YS_RS10160 or (A1YS_RS06955 or WP_000808349.1).
- dTTP + Uridine => dTDP + H+ + UMP in the cytosol. uridine kinase (dTTP:Uridine) (EC 2.7.1.48), encoded by A1YS_RS10160 or (A1YS_RS06955 or WP_000808349.1).
- alpha-D-Ribose 5-phosphate + uracil <=> H2O + Pseudouridine 5-phosphate in the cytosol. yUMP synthetase (EC 4.2.1.70), encoded by (A1YS_RS08960 and A1YS_RS05010) or ((A1YS_RS15380 or WP_000846350.1) and A1YS_RS20525 and A1YS_RS09595 and A1YS_RS14250 and (WP_000079112.1 or A1YS_RS07780) and A1YS_RS15135).